One subsystem of Model Exported from COBRA Toolbox (emilpaulitz/PCM), a genome-scale metabolic model of an organism or community that the file does not name: 153 reactions and 2 genes (part 2 of 2).

78. phytyl ester synthase, EC 2.3.1.-
   [FA0705] CoA 16:1(7Z) [cis-hexadec-7-enoyl-CoA] [chloroplastMembrane] + [GL0201] DG(18:1(9Z)_18:2(9Z,12Z)) [chloroplastMembrane] -> CoA [chloroplast] + [GL0301] TG(16:1(7Z)_18:1(9Z)_18:2(9Z,12Z)) [plastoglobuli]
   Genes: ATIshikawa_1G50050 or ATIshikawa_3G35770

79. phytyl ester synthase, EC 2.3.1.-
   [FA0705] CoA 16:1(7Z) [cis-hexadec-7-enoyl-CoA] [chloroplastMembrane] + [GL0201] DG(18:2(9Z,12Z)/18:2(9Z,12Z)) [chloroplastMembrane] -> CoA [chloroplast] + [GL0301] TG(16:1(7Z)_18:2(9Z,12Z)_18:2(9Z,12Z)) [plastoglobuli]
   Genes: ATIshikawa_1G50050 or ATIshikawa_3G35770

80. phytyl ester synthase, EC 2.3.1.-
   [FA0705] CoA 16:1(7Z) [cis-hexadec-7-enoyl-CoA] [chloroplastMembrane] + [GL0201] DG(18:2(9Z,12Z)_18:3(9Z,12Z,15Z)) [chloroplastMembrane] -> CoA [chloroplast] + [GL0301] TG(16:1(7Z)_18:2(9Z,12Z)_18:3(9Z,12Z,15Z)) [plastoglobuli]
   Genes: ATIshikawa_1G50050 or ATIshikawa_3G35770

81. phytyl ester synthase, EC 2.3.1.-
   [FA0705] CoA 16:1(7Z) [cis-hexadec-7-enoyl-CoA] [chloroplastMembrane] + [GL0201] DG(18:3(9Z,12Z,15Z)/18:3(9Z,12Z,15Z)) [chloroplastMembrane] -> CoA [chloroplast] + [GL0301] TG(18:3(9Z,12Z,15Z)/18:3(9Z,12Z,15Z)/16:1(7Z)) [plastoglobuli]
   Genes: ATIshikawa_1G50050 or ATIshikawa_3G35770

82. phytyl ester synthase, EC 2.3.1.-
   [FA0706] 16:0-acp [Hexadecanoyl-[acyl-carrier-protein]] [chloroplast] + [GL0201] DG(16:1(7Z)_16:2(7Z,10Z)) [chloroplastMembrane] -> holo-[acyl-carrier-protein] [chloroplast] + [GL0301] TG(16:0_16:1(7Z)_16:2(7Z,10Z)) [plastoglobuli]
   Genes: ATIshikawa_1G50050 or ATIshikawa_3G35770

83. phytyl ester synthase, EC 2.3.1.-
   [FA0705] CoA 16:2(7Z,10Z) [(7Z,10Z)-Hexadecadienoyl-CoA] [chloroplastMembrane] + [GL0201] DG(16:1(7Z)_16:0) [chloroplastMembrane] -> CoA [chloroplast] + [GL0301] TG(16:0_16:1(7Z)_16:2(7Z,10Z)) [plastoglobuli]
   Genes: ATIshikawa_1G50050 or ATIshikawa_3G35770

84. phytyl ester synthase, EC 2.3.1.-
   [FA0705] CoA 16:2(7Z,10Z) [(7Z,10Z)-Hexadecadienoyl-CoA] [chloroplastMembrane] + [GL0201] DG(16:1(7Z)/16:1(7Z)) [chloroplastMembrane] -> CoA [chloroplast] + [GL0301] TG(16:1(7Z)_16:1(7Z)_16:2(7Z,10Z)) [plastoglobuli]
   Genes: ATIshikawa_1G50050 or ATIshikawa_3G35770

85. phytyl ester synthase, EC 2.3.1.-
   [FA0705] CoA 16:2(7Z,10Z) [(7Z,10Z)-Hexadecadienoyl-CoA] [chloroplastMembrane] + [GL0201] DG(16:1(7Z)_16:2(7Z,10Z)) [chloroplastMembrane] -> CoA [chloroplast] + [GL0301] TG(16:1(7Z)_16:2(7Z,10Z)_16:2(7Z,10Z)) [plastoglobuli]
   Genes: ATIshikawa_1G50050 or ATIshikawa_3G35770

86. phytyl ester synthase, EC 2.3.1.-
   [FA0705] CoA 16:2(7Z,10Z) [(7Z,10Z)-Hexadecadienoyl-CoA] [chloroplastMembrane] + [GL0201] DG(16:2(7Z,10Z)/16:2(7Z,10Z)) [chloroplastMembrane] -> CoA [chloroplast] + [GL0301] TG(16:2(7Z,10Z)/16:2(7Z,10Z)/16:2(7Z,10Z)) [plastoglobuli]
   Genes: ATIshikawa_1G50050 or ATIshikawa_3G35770

87. phytyl ester synthase, EC 2.3.1.-
   [FA0705] CoA 16:2(7Z,10Z) [(7Z,10Z)-Hexadecadienoyl-CoA] [chloroplastMembrane] + [GL0201] DG(16:2(7Z,10Z)/16:3(7Z,10Z,13Z)) [chloroplastMembrane] -> CoA [chloroplast] + [GL0301] TG(16:2(7Z,10Z)_16:2(7Z,10Z)_16:3(7Z,10Z,13Z)) [plastoglobuli]
   Genes: ATIshikawa_1G50050 or ATIshikawa_3G35770

88. phytyl ester synthase, EC 2.3.1.-
   [FA0705] CoA 16:2(7Z,10Z) [(7Z,10Z)-Hexadecadienoyl-CoA] [chloroplastMembrane] + [GL0201] DG(18:1(9Z)/16:0), prokaryotic [chloroplastMembrane] -> CoA [chloroplast] + [GL0301] TG(16:0_16:2(7Z,10Z)_18:1(9Z)) [plastoglobuli]
   Genes: ATIshikawa_1G50050 or ATIshikawa_3G35770

89. phytyl ester synthase, EC 2.3.1.-
   [FA0705] CoA 16:2(7Z,10Z) [(7Z,10Z)-Hexadecadienoyl-CoA] [chloroplastMembrane] + [GL0201] DG(18:1(9Z)/16:1(7Z)), prokaryotic [chloroplastMembrane] -> CoA [chloroplast] + [GL0301] TG(16:1(7Z)_16:2(7Z,10Z)_18:1(9Z)) [plastoglobuli]
   Genes: ATIshikawa_1G50050 or ATIshikawa_3G35770

90. phytyl ester synthase, EC 2.3.1.-
   [FA0705] CoA 16:2(7Z,10Z) [(7Z,10Z)-Hexadecadienoyl-CoA] [chloroplastMembrane] + [GL0201] DG(16:0/18:3(9Z,12Z,15Z)), eukaryotic [chloroplastMembrane] -> CoA [chloroplast] + [GL0301] TG(16:0_16:2(7Z,10Z)_18:3(9Z,12Z,15Z)) [plastoglobuli]
   Genes: ATIshikawa_1G50050 or ATIshikawa_3G35770

91. phytyl ester synthase, EC 2.3.1.-
   [FA0705] CoA 16:2(7Z,10Z) [(7Z,10Z)-Hexadecadienoyl-CoA] [chloroplastMembrane] + [GL0201] DG(18:1(9Z)/16:2(7Z,10Z)), prokaryotic [chloroplastMembrane] -> CoA [chloroplast] + [GL0301] TG(16:2(7Z,10Z)_16:2(7Z,10Z)_18:1(9Z)) [plastoglobuli]
   Genes: ATIshikawa_1G50050 or ATIshikawa_3G35770

92. phytyl ester synthase, EC 2.3.1.-
   [FA0705] CoA 16:2(7Z,10Z) [(7Z,10Z)-Hexadecadienoyl-CoA] [chloroplastMembrane] + [GL0201] DG(18:2(9Z,12Z)/16:1(7Z)), prokaryotic [chloroplastMembrane] -> CoA [chloroplast] + [GL0301] TG(16:1(7Z)_16:2(7Z,10Z)_18:2(9Z,12Z)) [plastoglobuli]
   Genes: ATIshikawa_1G50050 or ATIshikawa_3G35770

93. phytyl ester synthase, EC 2.3.1.-
   [FA0706] 16:0-acp [Hexadecanoyl-[acyl-carrier-protein]] [chloroplast] + [GL0201] DG(16:2(7Z,10Z)/16:2(7Z,10Z)) [chloroplastMembrane] -> holo-[acyl-carrier-protein] [chloroplast] + [GL0301] TG(16:2(7Z,10Z)/16:2(7Z,10Z)/16:0) [plastoglobuli]
   Genes: ATIshikawa_1G50050 or ATIshikawa_3G35770

94. phytyl ester synthase, EC 2.3.1.-
   [FA0705] CoA 16:2(7Z,10Z) [(7Z,10Z)-Hexadecadienoyl-CoA] [chloroplastMembrane] + [GL0201] DG(18:2(9Z,12Z)/16:2(7Z,10Z)), prokaryotic [chloroplastMembrane] -> CoA [chloroplast] + [GL0301] TG(16:2(7Z,10Z)_16:2(7Z,10Z)_18:2(9Z,12Z)) [plastoglobuli]
   Genes: ATIshikawa_1G50050 or ATIshikawa_3G35770

95. phytyl ester synthase, EC 2.3.1.-
   [FA0705] CoA 16:2(7Z,10Z) [(7Z,10Z)-Hexadecadienoyl-CoA] [chloroplastMembrane] + [GL0201] DG(18:2(9Z,12Z)/16:3(7Z,10Z,13Z)), prokaryotic [chloroplastMembrane] -> CoA [chloroplast] + [GL0301] TG(16:2(7Z,10Z)_16:3(7Z,10Z,13Z)_18:2(9Z,12Z)) [plastoglobuli]
   Genes: ATIshikawa_1G50050 or ATIshikawa_3G35770

96. phytyl ester synthase, EC 2.3.1.-
   [FA0705] CoA 16:2(7Z,10Z) [(7Z,10Z)-Hexadecadienoyl-CoA] [chloroplastMembrane] + [GL0201] DG(18:3(9Z,12Z,15Z)/16:2(7Z,10Z)), prokaryotic [chloroplastMembrane] -> CoA [chloroplast] + [GL0301] TG(16:2(7Z,10Z)_16:2(7Z,10Z)_18:3(9Z,12Z,15Z)) [plastoglobuli]
   Genes: ATIshikawa_1G50050 or ATIshikawa_3G35770

97. phytyl ester synthase, EC 2.3.1.-
   [FA0705] CoA 16:2(7Z,10Z) [(7Z,10Z)-Hexadecadienoyl-CoA] [chloroplastMembrane] + [GL0201] DG(18:3(9Z,12Z,15Z)/16:3(7Z,10Z,13Z)), prokaryotic [chloroplastMembrane] -> CoA [chloroplast] + [GL0301] TG(16:2(7Z,10Z)_16:3(7Z,10Z,13Z)_18:3(9Z,12Z,15Z)) [plastoglobuli]
   Genes: ATIshikawa_1G50050 or ATIshikawa_3G35770

98. phytyl ester synthase, EC 2.3.1.-
   [FA0705] CoA 16:2(7Z,10Z) [(7Z,10Z)-Hexadecadienoyl-CoA] [chloroplastMembrane] + [GL0201] DG(18:1(9Z)_18:2(9Z,12Z)) [chloroplastMembrane] -> CoA [chloroplast] + [GL0301] TG(16:2(7Z,10Z)_18:1(9Z)_18:2(9Z,12Z)) [plastoglobuli]
   Genes: ATIshikawa_1G50050 or ATIshikawa_3G35770

99. phytyl ester synthase, EC 2.3.1.-
   [FA0705] CoA 16:2(7Z,10Z) [(7Z,10Z)-Hexadecadienoyl-CoA] [chloroplastMembrane] + [GL0201] DG(18:2(9Z,12Z)/18:2(9Z,12Z)) [chloroplastMembrane] -> CoA [chloroplast] + [GL0301] TG(16:2(7Z,10Z)_18:2(9Z,12Z)_18:2(9Z,12Z)) [plastoglobuli]
   Genes: ATIshikawa_1G50050 or ATIshikawa_3G35770

100. phytyl ester synthase, EC 2.3.1.-
   [FA0705] CoA 16:2(7Z,10Z) [(7Z,10Z)-Hexadecadienoyl-CoA] [chloroplastMembrane] + [GL0201] DG(18:2(9Z,12Z)_18:3(9Z,12Z,15Z)) [chloroplastMembrane] -> CoA [chloroplast] + [GL0301] TG(16:2(7Z,10Z)_18:2(9Z,12Z)_18:3(9Z,12Z,15Z)) [plastoglobuli]
   Genes: ATIshikawa_1G50050 or ATIshikawa_3G35770

101. phytyl ester synthase, EC 2.3.1.-
   [FA0705] CoA 16:2(7Z,10Z) [(7Z,10Z)-Hexadecadienoyl-CoA] [chloroplastMembrane] + [GL0201] DG(18:3(9Z,12Z,15Z)/18:3(9Z,12Z,15Z)) [chloroplastMembrane] -> CoA [chloroplast] + [GL0301] TG(16:2(7Z,10Z)_18:3(9Z,12Z,15Z)_18:3(9Z,12Z,15Z)) [plastoglobuli]
   Genes: ATIshikawa_1G50050 or ATIshikawa_3G35770

102. phytyl ester synthase, EC 2.3.1.-
   [FA0705] CoA 16:3(7Z,10Z,13Z) [(7Z,10Z,13Z)-Hexadecatrienoyl-CoA] [chloroplastMembrane] + [GL0201] DG(16:1(7Z)_16:0) [chloroplastMembrane] -> CoA [chloroplast] + [GL0301] TG(16:1(7Z)/16:0/16:3(7Z,10Z,13Z)) [plastoglobuli]
   Genes: ATIshikawa_1G50050 or ATIshikawa_3G35770

103. phytyl ester synthase, EC 2.3.1.-
   [FA0706] 16:0-acp [Hexadecanoyl-[acyl-carrier-protein]] [chloroplast] + [GL0201] DG(16:2(7Z,10Z)/16:3(7Z,10Z,13Z)) [chloroplastMembrane] -> holo-[acyl-carrier-protein] [chloroplast] + [GL0301] TG(16:2(7Z,10Z)/16:3(7Z,10Z,13Z)/16:0) [plastoglobuli]
   Genes: ATIshikawa_1G50050 or ATIshikawa_3G35770

104. phytyl ester synthase, EC 2.3.1.-
   [FA0705] CoA 16:3(7Z,10Z,13Z) [(7Z,10Z,13Z)-Hexadecatrienoyl-CoA] [chloroplastMembrane] + [GL0201] DG(16:1(7Z)/16:1(7Z)) [chloroplastMembrane] -> CoA [chloroplast] + [GL0301] TG(16:1(7Z)/16:1(7Z)/16:3(7Z,10Z,13Z)) [plastoglobuli]
   Genes: ATIshikawa_1G50050 or ATIshikawa_3G35770

105. phytyl ester synthase, EC 2.3.1.-
   [FA0705] CoA 16:3(7Z,10Z,13Z) [(7Z,10Z,13Z)-Hexadecatrienoyl-CoA] [chloroplastMembrane] + [GL0201] DG(16:1(7Z)_16:2(7Z,10Z)) [chloroplastMembrane] -> CoA [chloroplast] + [GL0301] TG(16:1(7Z)_16:2(7Z,10Z)_16:3(7Z,10Z,13Z)) [plastoglobuli]
   Genes: ATIshikawa_1G50050 or ATIshikawa_3G35770

106. phytyl ester synthase, EC 2.3.1.-
   [FA0705] CoA 16:3(7Z,10Z,13Z) [(7Z,10Z,13Z)-Hexadecatrienoyl-CoA] [chloroplastMembrane] + [GL0201] DG(16:2(7Z,10Z)/16:2(7Z,10Z)) [chloroplastMembrane] -> CoA [chloroplast] + [GL0301] TG(16:2(7Z,10Z)_16:2(7Z,10Z)_16:3(7Z,10Z,13Z)) [plastoglobuli]
   Genes: ATIshikawa_1G50050 or ATIshikawa_3G35770

107. phytyl ester synthase, EC 2.3.1.-
   [FA0705] CoA 16:3(7Z,10Z,13Z) [(7Z,10Z,13Z)-Hexadecatrienoyl-CoA] [chloroplastMembrane] + [GL0201] DG(16:2(7Z,10Z)/16:3(7Z,10Z,13Z)) [chloroplastMembrane] -> CoA [chloroplast] + [GL0301] TG(16:2(7Z,10Z)/16:3(7Z,10Z,13Z)/16:3(7Z,10Z,13Z)) [plastoglobuli]
   Genes: ATIshikawa_1G50050 or ATIshikawa_3G35770

108. phytyl ester synthase, EC 2.3.1.-
   [FA0705] CoA 16:3(7Z,10Z,13Z) [(7Z,10Z,13Z)-Hexadecatrienoyl-CoA] [chloroplastMembrane] + [GL0201] DG(18:1(9Z)/16:0), prokaryotic [chloroplastMembrane] -> CoA [chloroplast] + [GL0301] TG(18:1(9Z)/16:0/16:3(7Z,10Z,13Z)) [plastoglobuli]
   Genes: ATIshikawa_1G50050 or ATIshikawa_3G35770

109. phytyl ester synthase, EC 2.3.1.-
   [FA0705] CoA 16:3(7Z,10Z,13Z) [(7Z,10Z,13Z)-Hexadecatrienoyl-CoA] [chloroplastMembrane] + [GL0201] DG(18:1(9Z)/16:1(7Z)), prokaryotic [chloroplastMembrane] -> CoA [chloroplast] + [GL0301] TG(18:1(9Z)/16:1(7Z)/16:3(7Z,10Z,13Z)) [plastoglobuli]
   Genes: ATIshikawa_1G50050 or ATIshikawa_3G35770

110. phytyl ester synthase, EC 2.3.1.-
   [FA0705] CoA 16:3(7Z,10Z,13Z) [(7Z,10Z,13Z)-Hexadecatrienoyl-CoA] [chloroplastMembrane] + [GL0201] DG(16:0/18:3(9Z,12Z,15Z)), eukaryotic [chloroplastMembrane] -> CoA [chloroplast] + [GL0301] TG(16:0_16:3(7Z,10Z,13Z)_18:3(9Z,12Z,15Z)) [plastoglobuli]
   Genes: ATIshikawa_1G50050 or ATIshikawa_3G35770

111. phytyl ester synthase, EC 2.3.1.-
   [FA0705] CoA 16:3(7Z,10Z,13Z) [(7Z,10Z,13Z)-Hexadecatrienoyl-CoA] [chloroplastMembrane] + [GL0201] DG(18:1(9Z)/16:2(7Z,10Z)), prokaryotic [chloroplastMembrane] -> CoA [chloroplast] + [GL0301] TG(16:2(7Z,10Z)_16:3(7Z,10Z,13Z)_18:1(9Z)) [plastoglobuli]
   Genes: ATIshikawa_1G50050 or ATIshikawa_3G35770

112. phytyl ester synthase, EC 2.3.1.-
   [FA0705] CoA 16:3(7Z,10Z,13Z) [(7Z,10Z,13Z)-Hexadecatrienoyl-CoA] [chloroplastMembrane] + [GL0201] DG(18:2(9Z,12Z)/16:1(7Z)), prokaryotic [chloroplastMembrane] -> CoA [chloroplast] + [GL0301] TG(16:1(7Z)_16:3(7Z,10Z,13Z)_18:2(9Z,12Z)) [plastoglobuli]
   Genes: ATIshikawa_1G50050 or ATIshikawa_3G35770

113. phytyl ester synthase, EC 2.3.1.-
   [FA0705] CoA 16:3(7Z,10Z,13Z) [(7Z,10Z,13Z)-Hexadecatrienoyl-CoA] [chloroplastMembrane] + [GL0201] DG(18:2(9Z,12Z)/16:2(7Z,10Z)), prokaryotic [chloroplastMembrane] -> CoA [chloroplast] + [GL0301] TG(16:2(7Z,10Z)_16:3(7Z,10Z,13Z)_18:2(9Z,12Z)) [plastoglobuli]
   Genes: ATIshikawa_1G50050 or ATIshikawa_3G35770

114. phytyl ester synthase, EC 2.3.1.-
   [FA0706] 16:0-acp [Hexadecanoyl-[acyl-carrier-protein]] [chloroplast] + [GL0201] DG(18:1(9Z)/16:0), prokaryotic [chloroplastMembrane] -> holo-[acyl-carrier-protein] [chloroplast] + [GL0301] TG(16:0_16:0_18:1(9Z)) [plastoglobuli]
   Genes: ATIshikawa_1G50050 or ATIshikawa_3G35770

115. phytyl ester synthase, EC 2.3.1.-
   [FA0705] CoA 16:3(7Z,10Z,13Z) [(7Z,10Z,13Z)-Hexadecatrienoyl-CoA] [chloroplastMembrane] + [GL0201] DG(18:2(9Z,12Z)/16:3(7Z,10Z,13Z)), prokaryotic [chloroplastMembrane] -> CoA [chloroplast] + [GL0301] TG(18:2(9Z,12Z)/16:3(7Z,10Z,13Z)/16:3(7Z,10Z,13Z)) [plastoglobuli]
   Genes: ATIshikawa_1G50050 or ATIshikawa_3G35770

116. phytyl ester synthase, EC 2.3.1.-
   [FA0705] CoA 16:3(7Z,10Z,13Z) [(7Z,10Z,13Z)-Hexadecatrienoyl-CoA] [chloroplastMembrane] + [GL0201] DG(18:3(9Z,12Z,15Z)/16:2(7Z,10Z)), prokaryotic [chloroplastMembrane] -> CoA [chloroplast] + [GL0301] TG(16:2(7Z,10Z)_16:3(7Z,10Z,13Z)_18:3(9Z,12Z,15Z)) [plastoglobuli]
   Genes: ATIshikawa_1G50050 or ATIshikawa_3G35770

117. phytyl ester synthase, EC 2.3.1.-
   [FA0705] CoA 16:3(7Z,10Z,13Z) [(7Z,10Z,13Z)-Hexadecatrienoyl-CoA] [chloroplastMembrane] + [GL0201] DG(18:3(9Z,12Z,15Z)/16:3(7Z,10Z,13Z)), prokaryotic [chloroplastMembrane] -> CoA [chloroplast] + [GL0301] TG(18:3(9Z,12Z,15Z)/16:3(7Z,10Z,13Z)/16:3(7Z,10Z,13Z)) [plastoglobuli]
   Genes: ATIshikawa_1G50050 or ATIshikawa_3G35770

118. phytyl ester synthase, EC 2.3.1.-
   [FA0705] CoA 16:3(7Z,10Z,13Z) [(7Z,10Z,13Z)-Hexadecatrienoyl-CoA] [chloroplastMembrane] + [GL0201] DG(18:1(9Z)_18:2(9Z,12Z)) [chloroplastMembrane] -> CoA [chloroplast] + [GL0301] TG(16:3(7Z,10Z,13Z)_18:1(9Z)_18:2(9Z,12Z)) [plastoglobuli]
   Genes: ATIshikawa_1G50050 or ATIshikawa_3G35770

119. phytyl ester synthase, EC 2.3.1.-
   [FA0705] CoA 16:3(7Z,10Z,13Z) [(7Z,10Z,13Z)-Hexadecatrienoyl-CoA] [chloroplastMembrane] + [GL0201] DG(18:2(9Z,12Z)/18:2(9Z,12Z)) [chloroplastMembrane] -> CoA [chloroplast] + [GL0301] TG(16:3(7Z,10Z,13Z)_18:2(9Z,12Z)_18:2(9Z,12Z)) [plastoglobuli]
   Genes: ATIshikawa_1G50050 or ATIshikawa_3G35770

120. phytyl ester synthase, EC 2.3.1.-
   [FA0705] CoA 16:3(7Z,10Z,13Z) [(7Z,10Z,13Z)-Hexadecatrienoyl-CoA] [chloroplastMembrane] + [GL0201] DG(18:2(9Z,12Z)_18:3(9Z,12Z,15Z)) [chloroplastMembrane] -> CoA [chloroplast] + [GL0301] TG(16:3(7Z,10Z,13Z)_18:2(9Z,12Z)_18:3(9Z,12Z,15Z)) [plastoglobuli]
   Genes: ATIshikawa_1G50050 or ATIshikawa_3G35770

121. phytyl ester synthase, EC 2.3.1.-
   [FA0705] CoA 16:3(7Z,10Z,13Z) [(7Z,10Z,13Z)-Hexadecatrienoyl-CoA] [chloroplastMembrane] + [GL0201] DG(18:3(9Z,12Z,15Z)/18:3(9Z,12Z,15Z)) [chloroplastMembrane] -> CoA [chloroplast] + [GL0301] TG(16:3(7Z,10Z,13Z)_18:3(9Z,12Z,15Z)_18:3(9Z,12Z,15Z)) [plastoglobuli]
   Genes: ATIshikawa_1G50050 or ATIshikawa_3G35770

122. phytyl ester synthase, EC 2.3.1.-
   [FA0706] 18:0-acp [Stearoyl-(acyl-carrier-protein)] [chloroplast] + [GL0201] DG(16:1(7Z)_16:0) [chloroplastMembrane] -> holo-[acyl-carrier-protein] [chloroplast] + [GL0301] TG(16:1(7Z)/16:0/18:0) [plastoglobuli]
   Genes: ATIshikawa_1G50050 or ATIshikawa_3G35770

123. phytyl ester synthase, EC 2.3.1.-
   [FA0706] 18:0-acp [Stearoyl-(acyl-carrier-protein)] [chloroplast] + [GL0201] DG(16:1(7Z)/16:1(7Z)) [chloroplastMembrane] -> holo-[acyl-carrier-protein] [chloroplast] + [GL0301] TG(16:1(7Z)/16:1(7Z)/18:0) [plastoglobuli]
   Genes: ATIshikawa_1G50050 or ATIshikawa_3G35770

124. phytyl ester synthase, EC 2.3.1.-
   [FA0706] 16:0-acp [Hexadecanoyl-[acyl-carrier-protein]] [chloroplast] + [GL0201] DG(18:1(9Z)/16:1(7Z)), prokaryotic [chloroplastMembrane] -> holo-[acyl-carrier-protein] [chloroplast] + [GL0301] TG(16:0_16:1(7Z)_18:1(9Z)) [plastoglobuli]
   Genes: ATIshikawa_1G50050 or ATIshikawa_3G35770

125. phytyl ester synthase, EC 2.3.1.-
   [FA0706] 18:0-acp [Stearoyl-(acyl-carrier-protein)] [chloroplast] + [GL0201] DG(16:1(7Z)_16:2(7Z,10Z)) [chloroplastMembrane] -> holo-[acyl-carrier-protein] [chloroplast] + [GL0301] TG(16:1(7Z)/16:2(7Z,10Z)/18:0) [plastoglobuli]
   Genes: ATIshikawa_1G50050 or ATIshikawa_3G35770

126. phytyl ester synthase, EC 2.3.1.-
   [FA0706] 18:0-acp [Stearoyl-(acyl-carrier-protein)] [chloroplast] + [GL0201] DG(16:2(7Z,10Z)/16:2(7Z,10Z)) [chloroplastMembrane] -> holo-[acyl-carrier-protein] [chloroplast] + [GL0301] TG(16:2(7Z,10Z)/16:2(7Z,10Z)/18:0) [plastoglobuli]
   Genes: ATIshikawa_1G50050 or ATIshikawa_3G35770

127. phytyl ester synthase, EC 2.3.1.-
   [FA0706] 18:0-acp [Stearoyl-(acyl-carrier-protein)] [chloroplast] + [GL0201] DG(16:2(7Z,10Z)/16:3(7Z,10Z,13Z)) [chloroplastMembrane] -> holo-[acyl-carrier-protein] [chloroplast] + [GL0301] TG(16:2(7Z,10Z)/16:3(7Z,10Z,13Z)/18:0) [plastoglobuli]
   Genes: ATIshikawa_1G50050 or ATIshikawa_3G35770

128. phytyl ester synthase, EC 2.3.1.-
   [FA0706] 18:0-acp [Stearoyl-(acyl-carrier-protein)] [chloroplast] + [GL0201] DG(18:1(9Z)/16:0), prokaryotic [chloroplastMembrane] -> holo-[acyl-carrier-protein] [chloroplast] + [GL0301] TG(18:1(9Z)/16:0/18:0) [plastoglobuli]
   Genes: ATIshikawa_1G50050 or ATIshikawa_3G35770

129. phytyl ester synthase, EC 2.3.1.-
   [FA0706] 18:0-acp [Stearoyl-(acyl-carrier-protein)] [chloroplast] + [GL0201] DG(18:1(9Z)/16:1(7Z)), prokaryotic [chloroplastMembrane] -> holo-[acyl-carrier-protein] [chloroplast] + [GL0301] TG(18:1(9Z)/16:1(7Z)/18:0) [plastoglobuli]
   Genes: ATIshikawa_1G50050 or ATIshikawa_3G35770

130. phytyl ester synthase, EC 2.3.1.-
   [FA0706] 18:0-acp [Stearoyl-(acyl-carrier-protein)] [chloroplast] + [GL0201] DG(16:0/18:3(9Z,12Z,15Z)), eukaryotic [chloroplastMembrane] -> holo-[acyl-carrier-protein] [chloroplast] + [GL0301] TG(16:0/18:3(9Z,12Z,15Z)/18:0) [plastoglobuli]
   Genes: ATIshikawa_1G50050 or ATIshikawa_3G35770

131. phytyl ester synthase, EC 2.3.1.-
   [FA0706] 18:0-acp [Stearoyl-(acyl-carrier-protein)] [chloroplast] + [GL0201] DG(18:1(9Z)/16:2(7Z,10Z)), prokaryotic [chloroplastMembrane] -> holo-[acyl-carrier-protein] [chloroplast] + [GL0301] TG(18:1(9Z)/16:2(7Z,10Z)/18:0) [plastoglobuli]
   Genes: ATIshikawa_1G50050 or ATIshikawa_3G35770

132. phytyl ester synthase, EC 2.3.1.-
   [FA0706] 18:0-acp [Stearoyl-(acyl-carrier-protein)] [chloroplast] + [GL0201] DG(18:2(9Z,12Z)/16:1(7Z)), prokaryotic [chloroplastMembrane] -> holo-[acyl-carrier-protein] [chloroplast] + [GL0301] TG(18:2(9Z,12Z)/16:1(7Z)/18:0) [plastoglobuli]
   Genes: ATIshikawa_1G50050 or ATIshikawa_3G35770

133. phytyl ester synthase, EC 2.3.1.-
   [FA0706] 18:0-acp [Stearoyl-(acyl-carrier-protein)] [chloroplast] + [GL0201] DG(18:2(9Z,12Z)/16:2(7Z,10Z)), prokaryotic [chloroplastMembrane] -> holo-[acyl-carrier-protein] [chloroplast] + [GL0301] TG(18:2(9Z,12Z)/16:2(7Z,10Z)/18:0) [plastoglobuli]
   Genes: ATIshikawa_1G50050 or ATIshikawa_3G35770

134. phytyl ester synthase, EC 2.3.1.-
   [FA0706] 18:0-acp [Stearoyl-(acyl-carrier-protein)] [chloroplast] + [GL0201] DG(18:2(9Z,12Z)/16:3(7Z,10Z,13Z)), prokaryotic [chloroplastMembrane] -> holo-[acyl-carrier-protein] [chloroplast] + [GL0301] TG(18:2(9Z,12Z)/16:3(7Z,10Z,13Z)/18:0) [plastoglobuli]
   Genes: ATIshikawa_1G50050 or ATIshikawa_3G35770

135. phytyl ester synthase, EC 2.3.1.-
   [FA0706] 16:0-acp [Hexadecanoyl-[acyl-carrier-protein]] [chloroplast] + [GL0201] DG(16:0/18:3(9Z,12Z,15Z)), eukaryotic [chloroplastMembrane] -> holo-[acyl-carrier-protein] [chloroplast] + [GL0301] TG(16:0_16:0_18:3(9Z,12Z,15Z)) [plastoglobuli]
   Genes: ATIshikawa_1G50050 or ATIshikawa_3G35770

136. phytyl ester synthase, EC 2.3.1.-
   [FA0706] 18:0-acp [Stearoyl-(acyl-carrier-protein)] [chloroplast] + [GL0201] DG(18:3(9Z,12Z,15Z)/16:2(7Z,10Z)), prokaryotic [chloroplastMembrane] -> holo-[acyl-carrier-protein] [chloroplast] + [GL0301] TG(18:3(9Z,12Z,15Z)/16:2(7Z,10Z)/18:0) [plastoglobuli]
   Genes: ATIshikawa_1G50050 or ATIshikawa_3G35770

137. phytyl ester synthase, EC 2.3.1.-
   [FA0706] 18:0-acp [Stearoyl-(acyl-carrier-protein)] [chloroplast] + [GL0201] DG(18:3(9Z,12Z,15Z)/16:3(7Z,10Z,13Z)), prokaryotic [chloroplastMembrane] -> holo-[acyl-carrier-protein] [chloroplast] + [GL0301] TG(18:3(9Z,12Z,15Z)/16:3(7Z,10Z,13Z)/18:0) [plastoglobuli]
   Genes: ATIshikawa_1G50050 or ATIshikawa_3G35770

138. phytyl ester synthase, EC 2.3.1.-
   [FA0706] 18:0-acp [Stearoyl-(acyl-carrier-protein)] [chloroplast] + [GL0201] DG(18:1(9Z)_18:2(9Z,12Z)) [chloroplastMembrane] -> holo-[acyl-carrier-protein] [chloroplast] + [GL0301] TG(18:1(9Z)/18:2(9Z,12Z)/18:0) [plastoglobuli]
   Genes: ATIshikawa_1G50050 or ATIshikawa_3G35770

139. phytyl ester synthase, EC 2.3.1.-
   [FA0706] 18:0-acp [Stearoyl-(acyl-carrier-protein)] [chloroplast] + [GL0201] DG(18:2(9Z,12Z)/18:2(9Z,12Z)) [chloroplastMembrane] -> holo-[acyl-carrier-protein] [chloroplast] + [GL0301] TG(18:2(9Z,12Z)/18:2(9Z,12Z)/18:0) [plastoglobuli]
   Genes: ATIshikawa_1G50050 or ATIshikawa_3G35770

140. phytyl ester synthase, EC 2.3.1.-
   [FA0706] 18:0-acp [Stearoyl-(acyl-carrier-protein)] [chloroplast] + [GL0201] DG(18:2(9Z,12Z)_18:3(9Z,12Z,15Z)) [chloroplastMembrane] -> holo-[acyl-carrier-protein] [chloroplast] + [GL0301] TG(18:2(9Z,12Z)/18:3(9Z,12Z,15Z)/18:0) [plastoglobuli]
   Genes: ATIshikawa_1G50050 or ATIshikawa_3G35770

141. phytyl ester synthase, EC 2.3.1.-
   [FA0706] 18:0-acp [Stearoyl-(acyl-carrier-protein)] [chloroplast] + [GL0201] DG(18:3(9Z,12Z,15Z)/18:3(9Z,12Z,15Z)) [chloroplastMembrane] -> holo-[acyl-carrier-protein] [chloroplast] + [GL0301] TG(18:3(9Z,12Z,15Z)/18:3(9Z,12Z,15Z)/18:0) [plastoglobuli]
   Genes: ATIshikawa_1G50050 or ATIshikawa_3G35770

142. phytyl ester synthase, EC 2.3.1.-
   [FA0706] 18:1(9Z)-acp [Oleoyl-(acyl-carrier-protein)] [chloroplast] + [GL0201] DG(16:1(7Z)_16:0) [chloroplastMembrane] -> holo-[acyl-carrier-protein] [chloroplast] + [GL0301] TG(16:0_16:1(7Z)_18:1(9Z)) [plastoglobuli]
   Genes: ATIshikawa_1G50050 or ATIshikawa_3G35770

143. phytyl ester synthase, EC 2.3.1.-
   [FA0706] 18:1(9Z)-acp [Oleoyl-(acyl-carrier-protein)] [chloroplast] + [GL0201] DG(16:1(7Z)/16:1(7Z)) [chloroplastMembrane] -> holo-[acyl-carrier-protein] [chloroplast] + [GL0301] TG(16:1(7Z)_16:1(7Z)_18:1(9Z)) [plastoglobuli]
   Genes: ATIshikawa_1G50050 or ATIshikawa_3G35770

144. phytyl ester synthase, EC 2.3.1.-
   [FA0706] 18:1(9Z)-acp [Oleoyl-(acyl-carrier-protein)] [chloroplast] + [GL0201] DG(16:1(7Z)_16:2(7Z,10Z)) [chloroplastMembrane] -> holo-[acyl-carrier-protein] [chloroplast] + [GL0301] TG(16:1(7Z)_16:2(7Z,10Z)_18:1(9Z)) [plastoglobuli]
   Genes: ATIshikawa_1G50050 or ATIshikawa_3G35770

145. galactolipid galactosyltransferase, EC 2.4.1.184
   [GL0501] MGDG(16:0/16:0) + [GL0501] MGDG(18:3(9Z,12Z,15Z)/16:3(7Z,10Z,13Z)), prokaryotic -> [GL0201] DG(16:0/16:0) + [GL0501] DGDG(18:3(9Z,12Z,15Z)/16:3(7Z,10Z,13Z)), prokaryotic  (chloroplastMembrane)
   KEGG R04472; MetaNetX MNXR148753

146. phytyl ester synthase, EC 2.3.1.-
   [FA0706] 16:0-acp [Hexadecanoyl-[acyl-carrier-protein]] [chloroplast] + [GL0201] DG(16:0/16:0) [chloroplastMembrane] -> holo-[acyl-carrier-protein] [chloroplast] + [GL0301] TG(16:0/16:0/16:0) [plastoglobuli]
   Genes: ATIshikawa_1G50050 or ATIshikawa_3G35770

147. phytyl ester synthase, EC 2.3.1.-
   [FA0705] CoA 18:2(9Z,12Z) [Linoleoyl-CoA] [chloroplastMembrane] + [GL0201] DG(16:0/16:0) [chloroplastMembrane] -> CoA [chloroplast] + [GL0301] TG(16:0/16:0/18:2(9Z,12Z)) [plastoglobuli]
   Genes: ATIshikawa_1G50050 or ATIshikawa_3G35770

148. phytyl ester synthase, EC 2.3.1.-
   [FA0705] CoA 18:3(9Z,12Z,15Z) [Linolenoyl-CoA] [chloroplastMembrane] + [GL0201] DG(16:0/16:0) [chloroplastMembrane] -> CoA [chloroplast] + [GL0301] TG(16:0_16:0_18:3(9Z,12Z,15Z)) [plastoglobuli]
   Genes: ATIshikawa_1G50050 or ATIshikawa_3G35770

149. phytyl ester synthase, EC 2.3.1.-
   [FA0705] CoA 16:1(7Z) [cis-hexadec-7-enoyl-CoA] [chloroplastMembrane] + [GL0201] DG(16:0/16:0) [chloroplastMembrane] -> CoA [chloroplast] + [GL0301] TG(16:0_16:0_16:1(7Z)) [plastoglobuli]
   Genes: ATIshikawa_1G50050 or ATIshikawa_3G35770

150. phytyl ester synthase, EC 2.3.1.-
   [FA0705] CoA 16:2(7Z,10Z) [(7Z,10Z)-Hexadecadienoyl-CoA] [chloroplastMembrane] + [GL0201] DG(16:0/16:0) [chloroplastMembrane] -> CoA [chloroplast] + [GL0301] TG(16:0/16:0/16:2(7Z,10Z)) [plastoglobuli]
   Genes: ATIshikawa_1G50050 or ATIshikawa_3G35770

151. phytyl ester synthase, EC 2.3.1.-
   [FA0705] CoA 16:3(7Z,10Z,13Z) [(7Z,10Z,13Z)-Hexadecatrienoyl-CoA] [chloroplastMembrane] + [GL0201] DG(16:0/16:0) [chloroplastMembrane] -> CoA [chloroplast] + [GL0301] TG(16:0/16:0/16:3(7Z,10Z,13Z)) [plastoglobuli]
   Genes: ATIshikawa_1G50050 or ATIshikawa_3G35770

152. phytyl ester synthase, EC 2.3.1.-
   [FA0706] 18:0-acp [Stearoyl-(acyl-carrier-protein)] [chloroplast] + [GL0201] DG(16:0/16:0) [chloroplastMembrane] -> holo-[acyl-carrier-protein] [chloroplast] + [GL0301] TG(16:0/16:0/18:0) [plastoglobuli]
   Genes: ATIshikawa_1G50050 or ATIshikawa_3G35770

153. phytyl ester synthase, EC 2.3.1.-
   [FA0706] 18:1(9Z)-acp [Oleoyl-(acyl-carrier-protein)] [chloroplast] + [GL0201] DG(16:0/16:0) [chloroplastMembrane] -> holo-[acyl-carrier-protein] [chloroplast] + [GL0301] TG(16:0_16:0_18:1(9Z)) [plastoglobuli]
   Genes: ATIshikawa_1G50050 or ATIshikawa_3G35770

Subsystem: lipid remodeling, cold stress